One subsystem of SRR9219873.asm1 (Gibbons-Lab/2021_microbiome_course_data), a genome-scale metabolic model of an organism or community that the file does not name: 7 reactions and 7 genes.
The model file names no subsystems; reactions are grouped by the subsystem or pathway that their identifiers have in BiGG, VMH, KEGG or MetaCyc, so a group may be only a fragment of its pathway.

1. Fatty acid  CoA ligase  hexadecanoate, EC 6.2.1.3
   ATP + CoA + Hexadecanoate (n-C16:0) → AMP + Palmitoyl-CoA (n-C16:0CoA) + Diphosphate  (cytosol)
   Genes: k141_116_109 or k141_23_13 or k141_23_26 or k141_41_167 or k141_41_268 or k141_46_146
   Rhea 30751, 30752; KEGG R01280; MetaNetX MNXR99153

2. Fatty acid  CoA ligase  hexadecenoate
   ATP + CoA + Hexadecenoate (n-C16:1) → AMP + Hexadecenoyl-CoA (n-C16:1CoA) + Diphosphate  (cytosol)
   Genes: k141_116_109 or k141_23_26 or k141_41_167 or k141_41_268
   MetaNetX MNXR99156

3. Fatty acid  CoA ligase  octadecanoate, EC 6.2.1.3
   ATP + CoA + Octadecanoate (n-C18:0) → AMP + Diphosphate + Stearoyl-CoA (n-C18:0CoA)  (cytosol)
   Genes: k141_116_109 or k141_23_26 or k141_41_167
   Rhea 33615, 33616; MetaNetX MNXR99164

4. Fatty acid  CoA ligase  octadecenoate
   ATP + CoA + Octadecenoate (n-C18:1) → AMP + Octadecenoyl-CoA (n-C18:1CoA) + Diphosphate  (cytosol)
   Genes: k141_116_109 or k141_134_42 or k141_23_26 or k141_41_167 or k141_41_268 or k141_46_146
   MetaNetX MNXR99168

5. Fatty-acid--CoA ligase
   ATP + CoA + Vaccenic acid → AMP + Diphosphate + Vaccenyl coenzyme A  (cytosol)
   Genes: k141_41_167
   MetaNetX MNXR99170

6. Linoleic acid:CoA ligase (AMP-forming), EC 6.2.1.3
   ATP + CoA + Linoleic acid (all cis C18:2) n-6 → AMP + Linoleic coenzyme A + Diphosphate  (cytosol)
   Genes: k141_116_109 or k141_23_26 or k141_41_167
   Rhea 33651, 33652; MetaNetX MNXR99175

7. Fatty-acid--CoA ligase (octanoate), EC 6.2.1.3
   ATP + CoA + Octanoate (n-C8:0) → AMP + Octanoyl-CoA (n-C8:0CoA) + Diphosphate  (cytosol)
   Genes: k141_116_109 or k141_23_26 or k141_41_167 or k141_46_146
   Rhea 33631, 33632; MetaNetX MNXR99205

Genes: k141_116_109, k141_23_13, k141_23_26, k141_41_167, k141_41_268, k141_46_146, k141_134_42

Subsystem: Fatty acid activation